One subsystem of PlantCellRBA_with_BIGGid (RBAgroup/RBA-models), a genome-scale metabolic model of Arabidopsis thaliana: 8 reactions and 11 genes.

1. amylase, EC 3.2.1.1, 3.2.1.2
   H2O, water + Starch, X+5 glucose units → Starch, X+3 glucose units + Maltose  (chloroplast)
   Genes: (AMY3 [AT1G69830] and BMY3 [AT5G18670]) or (AMY3 [AT1G69830] and BAM1 [AT3G23920]) or (AMY3 [AT1G69830] and BAM2 [AT4G00490]) or (AMY3 [AT1G69830] and CT-BMY [AT4G17090]) or (AMY3 [AT1G69830] and BAM5 [AT4G15210]) or (AMY3 [AT1G69830] and BAM6 [AT2G32290])

2. disproportionating enzyme, EC 2.4.1.25
   Starch, X+1 glucose units + Maltose → Starch, X+2 glucose units + Glucose  (chloroplast)
   Genes: (DPE1 [AT5G64860]) or (DPE2 [AT2G40840])

3. disproportionating enzyme, EC 2.4.1.25
   Starch, X+2 glucose units + Maltose → Starch, X+3 glucose units + Glucose  (chloroplast)
   Genes: (DPE1 [AT5G64860]) or (DPE2 [AT2G40840])

4. amylase, EC 3.2.1.1, 3.2.1.2
   H2O, water + Starch, X+3 glucose units → Starch, X+1 glucose units + Maltose  (chloroplast)
   Genes: (AMY3 [AT1G69830] and BMY3 [AT5G18670]) or (AMY3 [AT1G69830] and BAM1 [AT3G23920]) or (AMY3 [AT1G69830] and BAM2 [AT4G00490]) or (AMY3 [AT1G69830] and CT-BMY [AT4G17090]) or (AMY3 [AT1G69830] and BAM5 [AT4G15210]) or (AMY3 [AT1G69830] and BAM6 [AT2G32290])

5. disproportionating enzyme, EC 2.4.1.25
   2 Starch, X+3 glucose units → Starch, X+5 glucose units + Glucose  (chloroplast)
   Genes: (DPE1 [AT5G64860]) or (DPE2 [AT2G40840])

6. (starch) phosphorylase, EC 3.2.1.1, 2.4.1.1
   Orthophosphate + Starch, X+2 glucose units → Glucose 1-phosphate + Starch, X+1 glucose units  (chloroplast)
   Genes: (AMY3 [AT1G69830] and PHS2 [AT3G46970]) or (AMY3 [AT1G69830] and PHS1 [AT3G29320])

7. disproportionating enzyme, EC 2.4.1.25
   Starch, X+1 glucose units + Maltose → Starch, X+2 glucose units + Glucose  (cytosol)
   Genes: (DPE1 [AT5G64860]) or (DPE2 [AT2G40840])

8. (starch) phosphorylase, EC 2.4.1.1
   Starch, X+2 glucose units + Orthophosphate → Starch, X+1 glucose units + Glucose 1-phosphate  (cytosol)
   Genes: PHS2 [AT3G46970]

Genes: AMY3, BMY3, BAM1, BAM2, CT-BMY, BAM5, BAM6, DPE1, DPE2, PHS2, PHS1

Subsystem: starch degradation